Path2Models BMID000000141250: D-Glutamine and D-glutamate metabolism
Organism: Mycobacterium sp. (strain JLS)
6 reactions and 36 genes.
The model assigns no subsystems; reactions are grouped by the KEGG pathway of their KEGG reaction, so a group may be only a fragment of its pathway. Arrows are two-way because the pipeline did not curate directions.

reaction | equation | compartment | EC | gene rule | PMID
UDP-N-acetylmuramoyl-L-alanine:D-glutamate ligase(ADP-forming) | H(+) + ADP + phosphate + UDP-N-acetylmuramoyl-L-alanyl-D-glutamate(4-) <-> UDP-N-acetylmuramoyl-L-alaninate(3-) + ATP + D-glutamate | intracellular | 6.3.2.9 | Mjls_3269 or MetaCyc_GHV3_3290_MONOMER | -
glutamate racemase | L-glutamate <-> D-glutamate | intracellular | 5.1.1.3 | Mjls_3832 or MetaCyc_GHV3_3863_MONOMER | -
UDP-N-acetylmuramate:L-alanine ligase (ADP-forming) | H(+) + UDP-N-acetylmuramoyl-L-alaninate(3-) + ADP + phosphate <-> ATP + L-alanine zwitterion + UDP-N-acetyl-alpha-D-muramate | intracellular | 6.3.2.8 | Mjls_3266 or MetaCyc_GHV3_3287_MONOMER | -
L-Glutamine amidohydrolase | H2O + L-glutamine zwitterion <-> NH4(+) + L-glutamate | intracellular | 1.4.1.13, 1.4.7.1, 3.5.1.2, 3.5.1.38, 4.3.3.6, 6.3.5.4, 6.3.5.5 | Mjls_0223 or Mjls_0501 or Mjls_0876 or Mjls_2040 or Mjls_2784 or Mjls_3331 or Mjls_3339 or Mjls_5260 or Mjls_5723 or MetaCyc_GHV3_533_MONOMER or MetaCyc_GHV3_1331_MONOMER or MetaCyc_GHV3_2302_MONOMER or MetaCyc_GHV3_3234_MONOMER or MetaCyc_GHV3_3663_MONOMER or MetaCyc_GHV3_5280_MONOMER or MetaCyc_GHV3_5700_MONOMER or MetaCyc_GHV3_2049_MONOMER or MetaCyc_GHV3_2421_MONOMER or MetaCyc_GHV3_2422_MONOMER or MetaCyc_GHV3_3331_MONOMER or MetaCyc_GHV3_5308_MONOMER or MetaCyc_GHV3_5309_MONOMER | -
L-glutamate:NAD+ oxidoreductase (deaminating) | H2O + NAD(+) + L-glutamate <-> H(+) + NADH(2-) + NH4(+) + 2-oxoglutarate | intracellular | 1.4.1.2, 1.4.1.3, 1.4.1.4 | Mjls_3619 or Mjls_4646 or Mjls_3059 or Mjls_3060 or Mjls_5444 or Mjls_5445 or MetaCyc_GHV3_3646_MONOMER | -
L-Glutamate:NADP+ oxidoreductase (deaminating) | H2O + NADP(+) + L-glutamate <-> H(+) + NH4(+) + 2-oxoglutarate + NADPH | intracellular | 1.4.1.13, 1.4.1.2, 1.4.1.3, 1.4.1.4 | Mjls_4646 or Mjls_3059 or Mjls_3060 or Mjls_3619 or Mjls_5444 or Mjls_5445 or MetaCyc_GHV3_5280_MONOMER or MetaCyc_GHV3_4683_MONOMER or MetaCyc_GHV3_5308_MONOMER or MetaCyc_GHV3_5309_MONOMER | -